staphylopine biosynthesis in an organism or community that the file does not name
Subsystem of BU (cumbof/muODE), a genome-scale metabolic model of an organism or community that the file does not name. It holds 5 reactions and 3 genes.

reaction | equation | compartment | EC | gene rule | PMID
rxn00417_c0: glutamine racemase | L-Glutamine <-> D-Glutamine | cytosol | 5.1.1.10, 5.1.1.1 | CP102263_1_1567 or CP102263_1_1627 or CP102263_1_2575 | -
rxn00425_c0: serine racemase | L-Serine <-> D-Serine | cytosol | 5.1.1.10, 5.1.1.1 | CP102263_1_1567 or CP102263_1_1627 or CP102263_1_2575 | -
rxn00472_c0: ornithine racemase | Ornithine <-> D-Ornithine | cytosol | 5.1.1.10, 5.1.1.1 | CP102263_1_1567 or CP102263_1_1627 or CP102263_1_2575 | -
rxn00652_c0: 2-Amino-3-mercaptopropionic acid racemase | L-Cysteine <-> D-Cysteine | cytosol | 5.1.1.10, 5.1.1.1 | CP102263_1_1567 or CP102263_1_1627 or CP102263_1_2575 | -
rxn05955_c0: amino-acid racemase | L-Amino acid <-> D-Amino acid | cytosol | 5.1.1.10, 5.1.1.1 | CP102263_1_1567 or CP102263_1_1627 or CP102263_1_2575 | -